Glycerophospholipid metabolism in Corynebacterium casei UCMA 3821
Subsystem of AGORA2 Corynebacterium casei UCMA 3821, a genome-scale metabolic model of Corynebacterium casei UCMA 3821, version 2.01. It holds 117 reactions and 12 genes.

reaction | equation | compartment | EC | gene rule | PMID
ACOAAGPAT140: myristoyl-1-acylglycerol-3-phosphate O-acyltransferase | 1-tetradecanoyl-sn-glycerol 3-phosphate + Tetradecanoyl-CoA (n-C14:0CoA) -> CoA + 1,2-ditetradecanoyl-sn-glycerol 3-phosphate | cytosol | 2.3.1.51 | CCAS_RS12205 or CCAS_RS07195 | -
DASYN140: CDP-diacylglycerol synthetase (n-C14:0) | CTP + H+ + 1,2-ditetradecanoyl-sn-glycerol 3-phosphate -> CDP-1,2-ditetradecanoylglycerol + Diphosphate | cytosol | 2.7.7.41 | CCAS_RS02565 | -
PGSA140: Phosphatidylglycerol synthase (n-C14:0) | CDP-1,2-ditetradecanoylglycerol + Glycerol 3-phosphate -> CMP + H+ + Phosphatidylglycerophosphate (ditetradecanoyl, n-C14:0) | cytosol | 2.7.8.5 | CCAS_RS12755 or CCAS_RS02800 | -
ACOAAGPAT160: palmitoyl-1-acylglycerol-3-phosphate O-acyltransferase | 1-hexadecanoyl-sn-glycerol 3-phosphate + Palmitoyl-CoA (n-C16:0CoA) -> CoA + 1,2-dihexadecanoyl-sn-glycerol 3-phosphate | cytosol | 2.3.1.51 | CCAS_RS12205 or CCAS_RS07195 | -
DASYN160: CDP-diacylglycerol synthetase (n-C16:0) | CTP + H+ + 1,2-dihexadecanoyl-sn-glycerol 3-phosphate -> CDP-1,2-dihexadecanoylglycerol + Diphosphate | cytosol | 2.7.7.41 | CCAS_RS02565 | -
PGSA160: Phosphatidylglycerol synthase (n-C16:0) | CDP-1,2-dihexadecanoylglycerol + Glycerol 3-phosphate -> CMP + H+ + Phosphatidylglycerophosphate (dihexadecanoyl, n-C16:0) | cytosol | 2.7.8.5 | CCAS_RS02800 or CCAS_RS12755 | -
ACOAAGPAT180: stearoyl-1-acylglycerol-3-phosphate O-acyltransferase | 1-octadecanoyl-sn-glycerol 3-phosphate + Stearoyl-CoA (n-C18:0CoA) -> CoA + 1,2-dioctadecanoyl-sn-glycerol 3-phosphate | cytosol | 2.3.1.51 | CCAS_RS07195 or CCAS_RS12205 | -
DASYN180: CDP-diacylglycerol synthetase (n-C18:0) | CTP + H+ + 1,2-dioctadecanoyl-sn-glycerol 3-phosphate -> CDP-1,2-dioctadecanoylglycerol + Diphosphate | cytosol | 2.7.7.41 | CCAS_RS02565 | -
PGSA180: Phosphatidylglycerol synthase (n-C18:0) | CDP-1,2-dioctadecanoylglycerol + Glycerol 3-phosphate -> CMP + H+ + Phosphatidylglycerophosphate (dioctadecanoyl, n-C18:0) | cytosol | 2.7.8.5 | CCAS_RS02800 or CCAS_RS12755 | -
PGPP180: phosphatidylglycerol phosphate phosphatase (n-C18:0) | H2O + Phosphatidylglycerophosphate (dioctadecanoyl, n-C18:0) -> Phosphatidylglycerol (dioctadecanoyl, n-C18:0) + phosphate | cytosol | 3.1.3.27 | - | -
CLPNS180: stearoyl-cardiolipin synthase | 2 Phosphatidylglycerol (dioctadecanoyl, n-C18:0) <-> cardiolipin (tetraoctadecanoyl, n-C18:0) + Glycerol | cytosol | 2.7.8.- | CCAS_RS07710 | -
CLPNS140: myristoyl-cardiolipin synthase | 2 Phosphatidylglycerol (ditetradecanoyl, n-C14:0) <-> cardiolipin (tetratetradecanoyl, n-C14:0) + Glycerol | cytosol | 2.7.8.- | CCAS_RS07710 | -
CLPNS160: palmitoyl-cardiolipin synthase | 2 Phosphatidylglycerol (dihexadecanoyl, n-C16:0) <-> cardiolipin (tetrahexadecanoyl, n-C16:0) + Glycerol | cytosol | 2.7.8.- | CCAS_RS07710 | -
CLPNSAI15: anteisopentadecanoyl-cardiolipin synthase | 2 Phosphatidylglycerol (12-methyl-tetradecanoyl, anteiso-C15) <-> cardiolipin (12-methyl-tetradecanoyl, anteiso-C15) + Glycerol | cytosol | 2.7.8.- | CCAS_RS07710 | -
CLPNSAI17: anteisoheptadecanoyl-cardiolipin synthase | 2 Phosphatidylglycerol (14-methyl-hexadecanoyl, anteiso-C17) <-> cardiolipin (14-methyl-hexadecanoyl, anteiso-C17) + Glycerol | cytosol | 2.7.8.- | CCAS_RS07710 | -
CLPNSI14: isotetradecanoyl-cardiolipin synthase | 2 Phosphatidylglycerol (12-methyltridecanoyl, iso-C14) <-> cardiolipin (12-methyl-tridecanoyl, iso-C14) + Glycerol | cytosol | 2.7.8.- | CCAS_RS07710 | -
CLPNSI15: isopentadecanoyl-cardiolipin synthase | 2 Phosphatidylglycerol (13-methyltetradecanoyl, iso-C15) <-> cardiolipin (13-methyl-tetradecanoyl, iso-C15) + Glycerol | cytosol | 2.7.8.- | CCAS_RS07710 | -
CLPNSI16: isohexadecanoyl-cardiolipin synthase | 2 Phosphatidylglycerol (14-methylpentadecanoyl, iso-C16) <-> cardiolipin (14-methyl-pentadecanoyl, iso-C16) + Glycerol | cytosol | 2.7.8.- | CCAS_RS07710 | -
CLPNSI17: isoheptadecanoyl-cardiolipin synthase | 2 Phosphatidylglycerol (15-methyl-hexadecanoyl, iso-C17) <-> cardiolipin (15-methyl-hexadecanoyl, iso-C17) + Glycerol | cytosol | 2.7.8.- | CCAS_RS07710 | -
GLYK: Glycerol Kinase | ATP + Glycerol -> ADP + Glycerol 3-phosphate + H+ | cytosol | 2.7.1.30 | CCAS_RS07205 | -
G3PATAI17: anteisoheptadecanoyl-glycerol-3-phosphate O-acyltransferase | fa12coa,Anteiso-C17:0 CoA Anteisoheptadecanoyl-CoA + Glycerol 3-phosphate -> 1-anteisoheptadecanoyl-sn-glycerol 3-phosphate (14-methyl-hexadecanoyl, anteiso-C17) + CoA | cytosol | 2.3.1.15 | - | -
ACOAAGPATAI17: anteisoheptadecanoyl-1-acylglycerol-3-phosphate O-acyltransferase | 1-anteisoheptadecanoyl-sn-glycerol 3-phosphate (14-methyl-hexadecanoyl, anteiso-C17) + fa12coa,Anteiso-C17:0 CoA Anteisoheptadecanoyl-CoA -> CoA + 1,2-dianteisoheptadecanoyl-sn-glycerol 3-phosphate (14-methyl-hexadecanoyl, anteiso-C17) | cytosol | 2.3.1.51 | CCAS_RS12205 or CCAS_RS07195 | -
DASYNAI17: anteisoheptadecanoyl-phosphatidate cytidylyltransferase | CTP + H+ + 1,2-dianteisoheptadecanoyl-sn-glycerol 3-phosphate (14-methyl-hexadecanoyl, anteiso-C17) -> CDP-1,2-dianteisoheptadecanoylglycerol (14-methyl-hexadecanoyl, anteiso-C17) + Diphosphate | cytosol | 2.7.7.41 | CCAS_RS02565 | -
PGSAAI17: anteisoheptadecanoyl-CDPdiacylglycerolsn-glycerol-3-phosphate 3-phosphatidyltransferase | CDP-1,2-dianteisoheptadecanoylglycerol (14-methyl-hexadecanoyl, anteiso-C17) + Glycerol 3-phosphate -> CMP + H+ + Phosphatidylglycerophosphate (14-methyl-hexadecanoyl, anteiso-C17) | cytosol | 2.7.8.5 | CCAS_RS02800 or CCAS_RS12755 | -
PGPPAI17: anteisoheptadecanoyl-Phosphatidylglycerophosphate phosphohydrolase | H2O + Phosphatidylglycerophosphate (14-methyl-hexadecanoyl, anteiso-C17) -> Phosphatidylglycerol (14-methyl-hexadecanoyl, anteiso-C17) + phosphate | cytosol | 3.1.3.27 | - | -
PSSAAI17: anteisoheptadecanoyl-CDPdiacylglycerol-serine O-phosphatidyltransferase | CDP-1,2-dianteisoheptadecanoylglycerol (14-methyl-hexadecanoyl, anteiso-C17) + L-serine -> CMP + H+ + Phosphatidylserine (14-methyl-hexadecanoyl, anteiso-C17) | cytosol | 2.7.8.8 | - | -
PSDAI17: anteisoheptadecanoyl-phosphatidylserine decarboxylase | H+ + Phosphatidylserine (14-methyl-hexadecanoyl, anteiso-C17) -> CO2 + Phosphatidylethanolamine (14-methyl-hexadecanoyl, anteiso-C17) | cytosol | 4.1.1.65 | - | -
PAAI17P: anteisoheptadecanoyl-phosphatidic acid phosphatase | H2O + 1,2-dianteisoheptadecanoyl-sn-glycerol 3-phosphate (14-methyl-hexadecanoyl, anteiso-C17) -> 1,2-Dianteisoheptadecanoyl-sn-glycerol + phosphate | cytosol | 3.1.3.4 | - | -
AIHDUDPMG: anteisoheptadecanoyl-UDP-glucosyltransferase (monoglucosyl) | 1,2-Dianteisoheptadecanoyl-sn-glycerol + UDPglucose <-> H+ + Monoglucosyl-1,2 dianteisoheptadecanoylglycerol + UDP | cytosol | - | - | -
AIHDUPDG: anteisoheptadecanoyl-UDP-glucosyltransferase (diglucosyl) | Monoglucosyl-1,2 dianteisoheptadecanoylglycerol + UDPglucose <-> Diglucosyl-1,2 dianteisoheptadecanoylglycerol + H+ + UDP | cytosol | - | - | -
G3PATI17: isoheptadecanoyl-glycerol-3-phosphate O-acyltransferase | Glycerol 3-phosphate + fa11coa, Iso-C17:0 CoA Isoheptadecanoyl-CoA -> 1-isoheptadecanoyl-sn-glycerol 3-phosphate (15-methyl-hexadecanoyl, iso-C17) + CoA | cytosol | 2.3.1.15 | - | -
ACOAAGPATI17: isoheptadecanoyl-1-acylglycerol-3-phosphate O-acyltransferase | 1-isoheptadecanoyl-sn-glycerol 3-phosphate (15-methyl-hexadecanoyl, iso-C17) + fa11coa, Iso-C17:0 CoA Isoheptadecanoyl-CoA -> CoA + 1,2-diisoheptadecanoyl-sn-glycerol 3-phosphate (15-methyl-hexadecanoyl, iso-C17) | cytosol | 2.3.1.51 | CCAS_RS07195 or CCAS_RS12205 | -
DASYNI17: isoheptadecanoyl-phosphatidate cytidylyltransferase | CTP + H+ + 1,2-diisoheptadecanoyl-sn-glycerol 3-phosphate (15-methyl-hexadecanoyl, iso-C17) -> CDP-1,2-diisoheptadecanoylglycerol (15-methyl-hexadecanoyl, iso-C17) + Diphosphate | cytosol | 2.7.7.41 | CCAS_RS02565 | -
PGSAI17: isoheptadecanoyl-CDPdiacylglycerolsn-glycerol-3-phosphate 3-phosphatidyltransferase | CDP-1,2-diisoheptadecanoylglycerol (15-methyl-hexadecanoyl, iso-C17) + Glycerol 3-phosphate -> CMP + H+ + Phosphatidylglycerophosphate (15-methyl-hexadecanoyl, iso-C17) | cytosol | 2.7.8.5 | CCAS_RS02800 or CCAS_RS12755 | -
PGPPI17: isoheptadecanoyl-Phosphatidylglycerophosphate phosphohydrolase | H2O + Phosphatidylglycerophosphate (15-methyl-hexadecanoyl, iso-C17) -> Phosphatidylglycerol (15-methyl-hexadecanoyl, iso-C17) + phosphate | cytosol | 3.1.3.27 | - | -
PSSAI17: isoheptadecanoyl-CDPdiacylglycerol-serine O-phosphatidyltransferase | CDP-1,2-diisoheptadecanoylglycerol (15-methyl-hexadecanoyl, iso-C17) + L-serine -> CMP + H+ + Phosphatidylserine (15-methyl-hexadecanoyl, iso-C17) | cytosol | 2.7.8.8 | - | -
PSDI17: isoheptadecanoyl-phosphatidylserine decarboxylase | H+ + Phosphatidylserine (15-methyl-hexadecanoyl, iso-C17) -> CO2 + Phosphatidylethanolamine (15-methyl-hexadecanoyl, iso-C17) | cytosol | 4.1.1.65 | - | -
PAI17P: isoheptadecanoyl-phosphatidic acid phosphatase | H2O + 1,2-diisoheptadecanoyl-sn-glycerol 3-phosphate (15-methyl-hexadecanoyl, iso-C17) -> 1,2-Diisoheptadecanoyl-sn-glycerol + phosphate | cytosol | 3.1.3.4 | - | -
G3PCT: glycerol-3-phosphate cytidylyltransferase | CTP + Glycerol 3-phosphate + H+ -> CDPglycerol + Diphosphate | cytosol | 2.7.7.39 | - | -
G3PD1: Glycerol-3-Phosphate Dehydrogenase (NAD) | Glycerol 3-phosphate + NAD+ <-> Dihydroxyacetone phosphate + H+ + NADH | cytosol | 1.1.1.94 | CCAS_RS10055 | -
ALKP: Alkaline Phosphatase | Dihydroxyacetone phosphate + H2O -> glycerone + phosphate | cytosol | 3.1.3.1 | CCAS_RS02160 or CCAS_RS05410 | -
G3PD2: glycerol-3-phosphate dehydrogenase (NADP) | Glycerol 3-phosphate + NADP+ -> Dihydroxyacetone phosphate + H+ + NADPH | cytosol | 1.1.1.94 | CCAS_RS10055 | -
PGSA120: Phosphatidylglycerol synthase (n-C12:0) | CDP-1,2-didodecanoylglycerol + Glycerol 3-phosphate -> CMP + H+ + Phosphatidylglycerophosphate (didodecanoyl, n-C12:0) | cytosol | 2.7.8.5 | CCAS_RS02800 or CCAS_RS12755 | -
PGSA141: Phosphatidylglycerol synthase (n-C14:1) | CDP-1,2-ditetradec-7-enoylglycerol + Glycerol 3-phosphate -> CMP + H+ + Phosphatidylglycerophosphate (ditetradec-7-enoyl, n-C14:1) | cytosol | 2.7.8.5 | CCAS_RS12755 or CCAS_RS02800 | -
PGSA161: Phosphatidylglycerol synthase (n-C16:1) | CDP-1,2-dihexadec-9-enoylglycerol + Glycerol 3-phosphate -> CMP + H+ + Phosphatidylglycerophosphate (dihexadec-9-enoyl, n-C16:1) | cytosol | 2.7.8.5 | CCAS_RS12755 or CCAS_RS02800 | -
PGSA181: Phosphatidylglycerol synthase (n-C18:1) | CDP-1,2-dioctadec-11-enoylglycerol + Glycerol 3-phosphate -> CMP + H+ + Phosphatidylglycerophosphate (dioctadec-11-enoyl, n-C18:1) | cytosol | 2.7.8.5 | CCAS_RS12755 or CCAS_RS02800 | -
PGSAAI15: anteisopentadecanoyl-CDPdiacylglycerolsn-glycerol-3-phosphate 3-phosphatidyltransferase | CDP-1,2-dianteisopentadecanoylglycerol (12-methyl-tetradecanoyl, anteiso-C15) + Glycerol 3-phosphate -> CMP + H+ + Phosphatidylglycerophosphate (12-methyl-tetradecanoyl, anteiso-C15) | cytosol | 2.7.8.5 | CCAS_RS12755 or CCAS_RS02800 | -
PGSAI14: isotetradecanoyl-CDPdiacylglycerolsn-glycerol-3-phosphate 3-phosphatidyltransferase | CDP-1,2-diisotetradecanoylglycerol (12-methyl-tridecanoyl, iso-C14) + Glycerol 3-phosphate -> CMP + H+ + Phosphatidylglycerophosphate (12-methyltridecanoyl, iso-C14) | cytosol | 2.7.8.5 | CCAS_RS12755 or CCAS_RS02800 | -
PGSAI15: isopentadecanoyl-CDPdiacylglycerolsn-glycerol-3-phosphate 3-phosphatidyltransferase | CDP-1,2-diisopentadecanoylglycerol (13-methyl-tetradecanoyl, iso-C15) + Glycerol 3-phosphate -> CMP + H+ + Phosphatidylglycerophosphate (13-methyltetradecanoyl, iso-C15) | cytosol | 2.7.8.5 | CCAS_RS02800 or CCAS_RS12755 | -
PGSAI16: isohexadecanoyl-CDPdiacylglycerolsn-glycerol-3-phosphate 3-phosphatidyltransferase | CDP-1,2-diisohexadecanoylglycerol (14-methyl-pentadecanoyl, iso-C16) + Glycerol 3-phosphate -> CMP + H+ + Phosphatidylglycerophosphate (14-methylpentadecanoyl, iso-C16) | cytosol | 2.7.8.5 | CCAS_RS12755 or CCAS_RS02800 | -
PSSA180: Phosphatidylserine syntase (n-C18:0) | CDP-1,2-dioctadecanoylglycerol + L-serine -> CMP + H+ + phosphatidylserine (dioctadecanoyl, n-C18:0) | cytosol | 2.7.8.8 | - | -
PSD180: Phosphatidylserine decarboxylase (n-C18:0) | H+ + phosphatidylserine (dioctadecanoyl, n-C18:0) -> CO2 + phosphatidylethanolamine (dioctadecanoyl, n-C18:0) | cytosol | 4.1.1.65 | - | -
ACOAAGPATAI15: anteisopentadecanoyl-1-acylglycerol-3-phosphate O-acyltransferase | 1-anteisopentadecanoyl-sn-glycerol 3-phosphate (12-methyl-tetradecanoyl, anteiso-C15) + fa4coa,Anteiso-C15:0 CoA Anteisopentadecanoyl-CoA -> CoA + H+ + 1,2-dianteisopentadecanoyl-sn-glycerol 3-phosphate (12-methyl-tetradecanoyl, anteiso-C15) | cytosol | 2.3.1.51 | CCAS_RS12205 or CCAS_RS07195 | -
DASYNAI15: anteisopentadecanoyl-phosphatidate cytidylyltransferase | CTP + H+ + 1,2-dianteisopentadecanoyl-sn-glycerol 3-phosphate (12-methyl-tetradecanoyl, anteiso-C15) -> CDP-1,2-dianteisopentadecanoylglycerol (12-methyl-tetradecanoyl, anteiso-C15) + Diphosphate | cytosol | 2.7.7.41 | CCAS_RS02565 | -
ACOAAGPATI14: isotetradecanoyl-1-acylglycerol-3-phosphate O-acyltransferase | 1-isotetradecanoyl-sn-glycerol 3-phosphate (12-methyl-tridecanoyl, iso-C14) + fa1coa,Iso-C14:0 CoA Isotetradecanoyl-CoA -> CoA + H+ + 1,2-diisotetradecanoyl-sn-glycerol 3-phosphate (12-methyl-tridecanoyl, iso-C14) | cytosol | 2.3.1.51 | CCAS_RS12205 or CCAS_RS07195 | -
DASYNI14: isotetradecanoyl-phosphatidate cytidylyltransferase | CTP + H+ + 1,2-diisotetradecanoyl-sn-glycerol 3-phosphate (12-methyl-tridecanoyl, iso-C14) -> CDP-1,2-diisotetradecanoylglycerol (12-methyl-tridecanoyl, iso-C14) + Diphosphate | cytosol | 2.7.7.41 | CCAS_RS02565 | -
ACOAAGPATI15: isopentadecanoyl-1-acylglycerol-3-phosphate O-acyltransferase | 1-isopentadecanoyl-sn-glycerol 3-phosphate (13-methyl-tetradecanoyl, iso-C15) + fa3coa,Iso-C15:0 CoA Isopentadecanoyl-CoA -> CoA + H+ + 1,2-diisopentadecanoyl-sn-glycerol 3-phosphate (13-methyl-tetradecanoyl, iso-C15) | cytosol | 2.3.1.51 | CCAS_RS12205 or CCAS_RS07195 | -
DASYNI15: isopentadecanoyl-phosphatidate cytidylyltransferase | CTP + H+ + 1,2-diisopentadecanoyl-sn-glycerol 3-phosphate (13-methyl-tetradecanoyl, iso-C15) -> CDP-1,2-diisopentadecanoylglycerol (13-methyl-tetradecanoyl, iso-C15) + Diphosphate | cytosol | 2.7.7.41 | CCAS_RS02565 | -
ACOAAGPATI16: isohexadecanoyl-1-acylglycerol-3-phosphate O-acyltransferase | 1-isohexadecanoyl-sn-glycerol 3-phosphate (14-methyl-pentadecanoyl, iso-C16) + fa6coa,Iso-C16:0 CoA Isohexadecanoyl-CoA -> CoA + H+ + 1,2-diisohexadecanoyl-sn-glycerol 3-phosphate (14-methyl-pentadecanoyl, iso-C16) | cytosol | 2.3.1.51 | CCAS_RS07195 or CCAS_RS12205 | -
DASYNI16: isohexadecanoyl-phosphatidate cytidylyltransferase | CTP + H+ + 1,2-diisohexadecanoyl-sn-glycerol 3-phosphate (14-methyl-pentadecanoyl, iso-C16) -> CDP-1,2-diisohexadecanoylglycerol (14-methyl-pentadecanoyl, iso-C16) + Diphosphate | cytosol | 2.7.7.41 | CCAS_RS02565 | -
AGPAT120: 1-tetradecanoyl-sn-glycerol 3-phosphate O-acyltransferase (n-C12:0) | 1-acyl-sn-glycerol 3-phosphate(2-) + Dodecanoyl-ACP (n-C12:0ACP) -> acyl carrier protein + 1,2-didodecanoyl-sn-glycerol 3-phosphate | cytosol | 2.3.1.51 | CCAS_RS12205 or CCAS_RS07195 | -
DASYN120: CDP-diacylglycerol synthetase (n-C12:0) | CTP + H+ + 1,2-didodecanoyl-sn-glycerol 3-phosphate -> CDP-1,2-didodecanoylglycerol + Diphosphate | cytosol | 2.7.7.41 | CCAS_RS02565 | -
AGPAT140: 1-tetradecanoyl-sn-glycerol 3-phosphate O-acyltransferase (n-C14:0) | 1-tetradecanoyl-sn-glycerol 3-phosphate + Myristoyl-ACP (n-C14:0ACP) -> acyl carrier protein + 1,2-ditetradecanoyl-sn-glycerol 3-phosphate | cytosol | 2.3.1.51 | CCAS_RS12205 or CCAS_RS07195 | -
AGPAT141: 1-tetradec-7-enoyl-sn-glycerol 3-phosphate O-acyltransferase (n-C14:1) | 1-tetradec-7-enoyl-sn-glycerol 3-phosphate + cis-tetradec-7-enoyl-[acyl-carrier protein] (n-C14:1) -> acyl carrier protein + 1,2-ditetradec-7-enoyl-sn-glycerol 3-phosphate | cytosol | 2.3.1.51 | CCAS_RS07195 or CCAS_RS12205 | -
DASYN141: CDP-diacylglycerol synthetase (n-C14:1) | CTP + H+ + 1,2-ditetradec-7-enoyl-sn-glycerol 3-phosphate -> CDP-1,2-ditetradec-7-enoylglycerol + Diphosphate | cytosol | 2.7.7.41 | CCAS_RS02565 | -
AGPAT160: 1-hexadecanoyl-sn-glycerol 3-phosphate O-acyltransferase (n-C16:0) | 1-hexadecanoyl-sn-glycerol 3-phosphate + Palmitoyl-ACP (n-C16:0ACP) -> acyl carrier protein + 1,2-dihexadecanoyl-sn-glycerol 3-phosphate | cytosol | 2.3.1.51 | CCAS_RS12205 or CCAS_RS07195 | -
AGPAT161: 1-hexadec-7-enoyl-sn-glycerol 3-phosphate O-acyltransferase (n-C16:1) | 1-hexadec-9-enoyl-sn-glycerol 3-phosphate + cis-hexadec-9-enoyl-[acyl-carrier protein] (n-C16:1) -> acyl carrier protein + 1,2-dihexadec-9-enoyl-sn-glycerol 3-phosphate | cytosol | 2.3.1.51 | CCAS_RS12205 or CCAS_RS07195 | -
DASYN161: CDP-diacylglycerol synthetase (n-C16:1) | CTP + H+ + 1,2-dihexadec-9-enoyl-sn-glycerol 3-phosphate -> CDP-1,2-dihexadec-9-enoylglycerol + Diphosphate | cytosol | 2.7.7.41 | CCAS_RS02565 | -
AGPAT180: 1-octadecanoyl-sn-glycerol 3-phosphate O-acyltransferase (n-C18:0) | 1-octadecanoyl-sn-glycerol 3-phosphate + Octadecanoyl-ACP (n-C18:0ACP) -> acyl carrier protein + 1,2-dioctadecanoyl-sn-glycerol 3-phosphate | cytosol | 2.3.1.51 | CCAS_RS07195 or CCAS_RS12205 | -
AGPAT181: 1-octadec-7-enoyl-sn-glycerol 3-phosphate O-acyltransferase (n-C18:1) | 1-octadec-11-enoyl-sn-glycerol 3-phosphate + cis-octadec-11-enoyl-[acyl-carrier protein] (n-C18:1) -> acyl carrier protein + 1,2-dioctadec-11-enoyl-sn-glycerol 3-phosphate | cytosol | 2.3.1.51 | CCAS_RS07195 or CCAS_RS12205 | -
DASYN181: CDP-diacylglycerol synthetase (n-C18:1) | CTP + H+ + 1,2-dioctadec-11-enoyl-sn-glycerol 3-phosphate -> CDP-1,2-dioctadec-11-enoylglycerol + Diphosphate | cytosol | 2.7.7.41 | CCAS_RS02565 | -
DAGK180: diacylglycerol kinase (n-C18:0) | 1,2-Diacyl-sn-glycerol (dioctadecanoyl, n-C18:0) + ATP -> ADP + H+ + 1,2-dioctadecanoyl-sn-glycerol 3-phosphate | cytosol | 2.7.1.107 | - | -
GPDDA1: Glycerophosphodiester Phosphodiesterase (Glycerophosphocholine) | sn-Glycero-3-phosphocholine + H2O -> Choline + Glycerol 3-phosphate + H+ | cytosol | 3.1.4.2, 3.1.4.46 | CCAS_RS07100 | -
LPLIPAL1A120: Lysophospholipase L1 (2-acylglycerophosphotidate, n-C12:0) | 1-acyl-sn-glycerol 3-phosphate(2-) + H2O -> laurate + Glycerol 3-phosphate + H+ | cytosol | 3.1.1.5 | CCAS_RS02640 | -
LPLIPAL1A140: Lysophospholipase L1 (2-acylglycerophosphotidate, n-C14:0) | 1-tetradecanoyl-sn-glycerol 3-phosphate + H2O -> Glycerol 3-phosphate + H+ + tetradecanoate (n-C14:0) | cytosol | 3.1.1.5 | CCAS_RS02640 | -
LPLIPAL1A141: Lysophospholipase L1 (2-acylglycerophosphotidate, n-C14:1) | 1-tetradec-7-enoyl-sn-glycerol 3-phosphate + H2O -> Glycerol 3-phosphate + H+ + tetradecenoate (n-C14:1) | cytosol | 3.1.1.5 | CCAS_RS02640 | -
LPLIPAL1A160: Lysophospholipase L1 (2-acylglycerophosphotidate, n-C16:0) | 1-hexadecanoyl-sn-glycerol 3-phosphate + H2O -> Glycerol 3-phosphate + H+ + Hexadecanoate (n-C16:0) | cytosol | 3.1.1.5 | CCAS_RS02640 | -
LPLIPAL1A161: Lysophospholipase L1 (2-acylglycerophosphotidate, n-C16:1) | 1-hexadec-9-enoyl-sn-glycerol 3-phosphate + H2O -> Glycerol 3-phosphate + H+ + Hexadecenoate (n-C16:1) | cytosol | 3.1.1.5 | CCAS_RS02640 | -
LPLIPAL1A180: Lysophospholipase L1 (2-acylglycerophosphotidate, n-C18:0) | 1-octadecanoyl-sn-glycerol 3-phosphate + H2O -> Glycerol 3-phosphate + H+ + octadecanoate (n-C18:0) | cytosol | 3.1.1.5 | CCAS_RS02640 | -
LPLIPAL1A181: Lysophospholipase L1 (2-acylglycerophosphotidate, n-C18:1) | 1-octadec-11-enoyl-sn-glycerol 3-phosphate + H2O -> Glycerol 3-phosphate + H+ + octadecenoate (n-C18:1) | cytosol | 3.1.1.5 | CCAS_RS02640 | -
LPLIPAL1E120: Lysophospholipase L1 (2-acylglycerophosphoethanolamine, n-C12:0) | 1-Acyl-sn-glycero-3-phosphoethanolamine (n-C12:0) + H2O -> laurate + sn-Glycero-3-phosphoethanolamine + H+ | cytosol | 3.1.1.5 | CCAS_RS02640 | -
GPDDA2: Glycerophosphodiester phosphodiesterase (Glycerophosphoethanolamine) | sn-Glycero-3-phosphoethanolamine + H2O -> Ethanolamine + Glycerol 3-phosphate + H+ | cytosol | 3.1.4.46 | CCAS_RS07100 | -
LPLIPAL1E140: Lysophospholipase L1 (2-acylglycerophosphoethanolamine, n-C14:0) | 1-Acyl-sn-glycero-3-phosphoethanolamine (n-C14:0) + H2O -> sn-Glycero-3-phosphoethanolamine + H+ + tetradecanoate (n-C14:0) | cytosol | 3.1.1.5 | CCAS_RS02640 | -
LPLIPAL1E141: Lysophospholipase L1 (2-acylglycerophosphoethanolamine, n-C14:1) | 1-Acyl-sn-glycero-3-phosphoethanolamine (n-C14:1) + H2O -> sn-Glycero-3-phosphoethanolamine + H+ + tetradecenoate (n-C14:1) | cytosol | 3.1.1.5 | CCAS_RS02640 | -
LPLIPAL1E160: Lysophospholipase L1 (2-acylglycerophosphoethanolamine, n-C16:0) | 1-Acyl-sn-glycero-3-phosphoethanolamine (n-C16:0) + H2O -> sn-Glycero-3-phosphoethanolamine + H+ + Hexadecanoate (n-C16:0) | cytosol | 3.1.1.5 | CCAS_RS02640 | -
LPLIPAL1E161: Lysophospholipase L1 (2-acylglycerophosphoethanolamine, n-C16:1) | 1-Acyl-sn-glycero-3-phosphoethanolamine (n-C16:1) + H2O -> sn-Glycero-3-phosphoethanolamine + H+ + Hexadecenoate (n-C16:1) | cytosol | 3.1.1.5 | CCAS_RS02640 | -
LPLIPAL1E180: Lysophospholipase L1 (2-acylglycerophosphoethanolamine, n-C18:0) | 1-Acyl-sn-glycero-3-phosphoethanolamine (n-C18:0) + H2O -> sn-Glycero-3-phosphoethanolamine + H+ + octadecanoate (n-C18:0) | cytosol | 3.1.1.5 | CCAS_RS02640 | -
LPLIPAL1E181: Lysophospholipase L1 (2-acylglycerophosphoethanolamine, n-C18:1) | 1-Acyl-sn-glycero-3-phosphoethanolamine (n-C18:1) + H2O -> sn-Glycero-3-phosphoethanolamine + H+ + octadecenoate (n-C18:1) | cytosol | 3.1.1.5 | CCAS_RS02640 | -
LPLIPAL1G120: Lysophospholipase L1 (2-acylglycerophosphoglycerol, n-C12:0) | 1-Acyl-sn-glycero-3-phosphoglycerol (n-C12:0) + H2O -> laurate + Glycerophosphoglycerol + H+ | cytosol | 3.1.1.5 | CCAS_RS02640 | -
GPDDA4: Glycerophosphodiester phosphodiesterase (Glycerophosphoglycerol) | Glycerophosphoglycerol + H2O -> Glycerol 3-phosphate + Glycerol + H+ | cytosol | 3.1.4.46 | CCAS_RS07100 | -
LPLIPAL1G140: Lysophospholipase L1 (2-acylglycerophosphoglycerol, n-C14:0) | 1-Acyl-sn-glycero-3-phosphoglycerol (n-C14:0) + H2O -> Glycerophosphoglycerol + H+ + tetradecanoate (n-C14:0) | cytosol | 3.1.1.5 | CCAS_RS02640 | -
LPLIPAL1G141: Lysophospholipase L1 (2-acylglycerophosphoglycerol, n-C14:1) | 1-Acyl-sn-glycero-3-phosphoglycerol (n-C14:1) + H2O -> Glycerophosphoglycerol + H+ + tetradecenoate (n-C14:1) | cytosol | 3.1.1.5 | CCAS_RS02640 | -
LPLIPAL1G160: Lysophospholipase L1 (2-acylglycerophosphoglycerol, n-C16:0) | 1-Acyl-sn-glycero-3-phosphoglycerol (n-C16:0) + H2O -> Glycerophosphoglycerol + H+ + Hexadecanoate (n-C16:0) | cytosol | 3.1.1.5 | CCAS_RS02640 | -
LPLIPAL1G161: Lysophospholipase L1 (2-acylglycerophosphoglycerol, n-C16:1) | 1-Acyl-sn-glycero-3-phosphoglycerol (n-C16:1) + H2O -> Glycerophosphoglycerol + H+ + Hexadecenoate (n-C16:1) | cytosol | 3.1.1.5 | CCAS_RS02640 | -
LPLIPAL1G180: Lysophospholipase L1 (2-acylglycerophosphoglycerol, n-C18:0) | 1-Acyl-sn-glycero-3-phosphoglycerol (n-C18:0) + H2O -> Glycerophosphoglycerol + H+ + octadecanoate (n-C18:0) | cytosol | 3.1.1.5 | CCAS_RS02640 | -
LPLIPAL1G181: Lysophospholipase L1 (2-acylglycerophosphoglycerol, n-C18:1) | 1-Acyl-sn-glycero-3-phosphoglycerol (n-C18:1) + H2O -> Glycerophosphoglycerol + H+ + octadecenoate (n-C18:1) | cytosol | 3.1.1.5 | CCAS_RS02640 | -
LPLIPAL2A120: Lysophospholipase L2 (2-acylglycerophosphotidate, n-C12:0) | 2-dodecanoyl-sn-glycerol 3-phosphate + H2O -> laurate + Glycerol 3-phosphate + 2 H+ | cytosol | 3.1.1.5 | CCAS_RS02640 | -
LPLIPAL2A140: Lysophospholipase L2 (2-acylglycerophosphotidate, n-C14:0) | 2-tetradecanoyl-sn-glycerol 3-phosphate + H2O -> Glycerol 3-phosphate + 2 H+ + tetradecanoate (n-C14:0) | cytosol | 3.1.1.5 | CCAS_RS02640 | -
LPLIPAL2A141: Lysophospholipase L2 (2-acylglycerophosphotidate, n-C14:1) | 2-tetradec-7-enoyl-sn-glycerol 3-phosphate + H2O -> Glycerol 3-phosphate + 2 H+ + tetradecenoate (n-C14:1) | cytosol | 3.1.1.5 | CCAS_RS02640 | -
LPLIPAL2A160: Lysophospholipase L2 (2-acylglycerophosphotidate, n-C16:0) | 2-hexadecanoyl-sn-glycerol 3-phosphate + H2O -> Glycerol 3-phosphate + 2 H+ + Hexadecanoate (n-C16:0) | cytosol | 3.1.1.5 | CCAS_RS02640 | -
LPLIPAL2A161: Lysophospholipase L2 (2-acylglycerophosphotidate, n-C16:1) | 2-hexadec-9-enoyl-sn-glycerol 3-phosphate + H2O -> Glycerol 3-phosphate + 2 H+ + Hexadecenoate (n-C16:1) | cytosol | 3.1.1.5 | CCAS_RS02640 | -
LPLIPAL2A180: Lysophospholipase L2 (2-acylglycerophosphotidate, n-C18:0) | 2-octadecanoyl-sn-glycerol 3-phosphate + H2O -> Glycerol 3-phosphate + 2 H+ + octadecanoate (n-C18:0) | cytosol | 3.1.1.5 | CCAS_RS02640 | -
LPLIPAL2A181: Lysophospholipase L2 (2-acylglycerophosphotidate, n-C18:1) | 2-octadec-11-enoyl-sn-glycerol 3-phosphate + H2O -> Glycerol 3-phosphate + 2 H+ + octadecenoate (n-C18:1) | cytosol | 3.1.1.5 | CCAS_RS02640 | -
LPLIPAL2E120: Lysophospholipase L2 (2-acylglycerophosphoethanolamine, n-C12:0) | 2-Acyl-sn-glycero-3-phosphoethanolamine (n-C12:0) + H2O -> laurate + sn-Glycero-3-phosphoethanolamine + H+ | cytosol | 3.1.1.5 | CCAS_RS02640 | -
LPLIPAL2E140: Lysophospholipase L2 (2-acylglycerophosphoethanolamine, n-C14:0) | 2-Acyl-sn-glycero-3-phosphoethanolamine (n-C14:0) + H2O -> sn-Glycero-3-phosphoethanolamine + H+ + tetradecanoate (n-C14:0) | cytosol | 3.1.1.5 | CCAS_RS02640 | -
LPLIPAL2E141: Lysophospholipase L2 (2-acylglycerophosphoethanolamine, n-C14:1) | 2-Acyl-sn-glycero-3-phosphoethanolamine (n-C14:1) + H2O -> sn-Glycero-3-phosphoethanolamine + H+ + tetradecenoate (n-C14:1) | cytosol | 3.1.1.5 | CCAS_RS02640 | -
LPLIPAL2E160: Lysophospholipase L2 (2-acylglycerophosphoethanolamine, n-C16:0) | 2-Acyl-sn-glycero-3-phosphoethanolamine (n-C16:0) + H2O -> sn-Glycero-3-phosphoethanolamine + H+ + Hexadecanoate (n-C16:0) | cytosol | 3.1.1.5 | CCAS_RS02640 | -
LPLIPAL2E161: Lysophospholipase L2 (2-acylglycerophosphoethanolamine, n-C16:1) | 2-Acyl-sn-glycero-3-phosphoethanolamine (n-C16:1) + H2O -> sn-Glycero-3-phosphoethanolamine + H+ + Hexadecenoate (n-C16:1) | cytosol | 3.1.1.5 | CCAS_RS02640 | -
LPLIPAL2E180: Lysophospholipase L2 (2-acylglycerophosphoethanolamine, n-C18:0) | 2-Acyl-sn-glycero-3-phosphoethanolamine (n-C18:0) + H2O -> sn-Glycero-3-phosphoethanolamine + H+ + octadecanoate (n-C18:0) | cytosol | 3.1.1.5 | CCAS_RS02640 | -
LPLIPAL2E181: Lysophospholipase L2 (2-acylglycerophosphoethanolamine, n-C18:1) | 2-Acyl-sn-glycero-3-phosphoethanolamine (n-C18:1) + H2O -> sn-Glycero-3-phosphoethanolamine + H+ + octadecenoate (n-C18:1) | cytosol | 3.1.1.5 | CCAS_RS02640 | -
LPLIPAL2G120: Lysophospholipase L2 (2-acylglycerophosphoglycerol, n-C12:0) | 2-Acyl-sn-glycero-3-phosphoglycerol (n-C12:0) + H2O -> laurate + Glycerophosphoglycerol + H+ | cytosol | 3.1.1.5 | CCAS_RS02640 | -
LPLIPAL2G140: Lysophospholipase L2 (2-acylglycerophosphoglycerol, n-C14:0) | 2-Acyl-sn-glycero-3-phosphoglycerol (n-C14:0) + H2O -> Glycerophosphoglycerol + H+ + tetradecanoate (n-C14:0) | cytosol | 3.1.1.5 | CCAS_RS02640 | -
LPLIPAL2G141: Lysophospholipase L2 (2-acylglycerophosphoglycerol, n-C14:1) | 2-Acyl-sn-glycero-3-phosphoglycerol (n-C14:1) + H2O -> Glycerophosphoglycerol + H+ + tetradecenoate (n-C14:1) | cytosol | 3.1.1.5 | CCAS_RS02640 | -
LPLIPAL2G160: Lysophospholipase L2 (2-acylglycerophosphoglycerol, n-C16:0) | 2-Acyl-sn-glycero-3-phosphoglycerol (n-C16:0) + H2O -> Glycerophosphoglycerol + H+ + Hexadecanoate (n-C16:0) | cytosol | 3.1.1.5 | CCAS_RS02640 | -
LPLIPAL2G161: Lysophospholipase L2 (2-acylglycerophosphoglycerol, n-C16:1) | 2-Acyl-sn-glycero-3-phosphoglycerol (n-C16:1) + H2O -> Glycerophosphoglycerol + H+ + Hexadecenoate (n-C16:1) | cytosol | 3.1.1.5 | CCAS_RS02640 | -
LPLIPAL2G180: Lysophospholipase L2 (2-acylglycerophosphoglycerol, n-C18:0) | 2-Acyl-sn-glycero-3-phosphoglycerol (n-C18:0) + H2O -> Glycerophosphoglycerol + H+ + octadecanoate (n-C18:0) | cytosol | 3.1.1.5 | CCAS_RS02640 | -
LPLIPAL2G181: Lysophospholipase L2 (2-acylglycerophosphoglycerol, n-C18:1) | 2-Acyl-sn-glycero-3-phosphoglycerol (n-C18:1) + H2O -> Glycerophosphoglycerol + H+ + octadecenoate (n-C18:1) | cytosol | 3.1.1.5 | CCAS_RS02640 | -